Rpom_0 (C-CoMP-STC/rpom-fba): superpathway of seleno-compound metabolism
Organism: an organism or community that the file does not name
6 reactions and 3 genes.
The model file names no subsystems; reactions are grouped by the subsystem or pathway that their identifiers have in BiGG, VMH, KEGG or MetaCyc, so a group may be only a fragment of its pathway.

- ATP + 2 H+ + selenate => adenosine 5'-phosphoselenate + diphosphate in the cytosol. ATP:sulfate adenylyltransferase (EC 2.7.7.4), encoded by x(821).
- adenosine 5'-phosphoselenate + 2 glutathione => AMP + glutathione disulfide + 3 H+ + selenite in the cytosol. RXN-12721 (EC 1.8.4.9), no gene assigned.
- 4 glutathione + 2 H+ + selenite => selenodiglutathione + glutathione disulfide + 3 H2O in the cytosol. Painter reaction, no gene assigned.
- selenodiglutathione + NADPH + H+ => glutathioselenol + glutathione + NADP+ in the cytosol. RXN-12865 (EC 1.8.1.-), no gene assigned.
- glutathioselenol + NADPH + H+ => hydrogen selenide + glutathione + NADP+ in the cytosol. RXN-12867 (EC 1.8.1.-), no gene assigned.
- O-acetyl-L-serine + hydrogen selenide <=> acetate + L-selenocysteine + H+ in the cytosol. O3-Acetyl-L-serine acetate-lyase (adding hydrogen sulfide) (EC 2.5.1.47), encoded by x(886).

Genes: x, 821, 886